One subsystem of AGORA 1.03 Cloacibacillus evryensis DSM 19522, a genome-scale metabolic model of Cloacibacillus evryensis DSM 19522: 11 reactions and 8 genes.

1. 3,4-Dihydroxy-2-butanone-4-phosphate synthase, EC 4.1.99.12
   D-ribulose 5-phosphate(2-) => 3,4-dihydroxy-2-butanone 4-phosphate + Formate + H+  (cytosol)
   Genes: g.216301.CDS.1495 and g.216301.CDS.1495

2. riboflavin synthase, EC 2.5.1.78, 2.5.1.9
   4-(1-D-Ribitylamino)-5-aminouracil + 3,4-dihydroxy-2-butanone 4-phosphate => 6,7-Dimethyl-8-(1-D-ribityl)lumazine + 2 H2O + phosphate  (cytosol)
   Genes: g.216301.CDS.1428

3. riboflavin synthase, EC 2.5.1.9
   2 6,7-Dimethyl-8-(1-D-ribityl)lumazine => 4-(1-D-Ribitylamino)-5-aminouracil + Riboflavin  (cytosol)
   Genes: g.216301.CDS.1292

4. flavin reductase (NAD), EC 1.5.1.36, 1.5.1.41
   H+ + NADH + Riboflavin => NAD+ + Reduced riboflavin  (cytosol)
   Genes: g.216301.CDS.1843 or g.216301.CDS.2209

5. Riboflavin Kinase, EC 2.7.1.26
   ATP + Riboflavin => ADP + FMN + H+  (cytosol)
   Genes: g.216301.CDS.1181 and g.216301.CDS.1181

6. FMN Adenylyltransferase, EC 2.7.7.2
   ATP + FMN + H+ => FAD + Diphosphate  (cytosol)
   Genes: g.216301.CDS.1181 and g.216301.CDS.1181

7. GTP cyclohydrolase II
   GTP + 3 H2O => 2,5-Diamino-6-hydroxy-4-(5-phosphoribosylamino)-pyrimidine + Formate + 2 H+ + Diphosphate  (cytosol)
   Genes: g.216301.CDS.1495

8. diaminohydroxyphosphoribosylaminopyrimidine deaminase
   2,5-Diamino-6-hydroxy-4-(5-phosphoribosylamino)-pyrimidine + H2O + H+ => 5-Amino-6-(5-phosphoribosylamino)uracil + Ammonium  (cytosol)
   Genes: g.216301.CDS.1735 and g.216301.CDS.1735

9. 5-amino-6-(5-phosphoribosylamino)uracil reductase, EC 1.1.1.193
   5-Amino-6-(5-phosphoribosylamino)uracil + H+ + NADPH => 5-Amino-6-(5-phosphoribitylamino)uracil + NADP+  (cytosol)
   Genes: g.216301.CDS.1735 or g.216301.CDS.1735

10. pyrimidine phosphatase, EC 3.1.3.-, 3.1.3.104
   5-Amino-6-(5-phosphoribitylamino)uracil + H2O => 4-(1-D-Ribitylamino)-5-aminouracil + phosphate  (cytosol)
   Genes: unknown gene

11. GTP diphosphokinase, EC 2.7.6.5
   ATP + GTP => AMP + Guanosine 3-diphosphate 5-triphosphate + H+  (cytosol)
   Genes: g.216301.CDS.2738

Genes: g.216301.CDS.1735, g.216301.CDS.1495, g.216301.CDS.1843, g.216301.CDS.2209, g.216301.CDS.1181, g.216301.CDS.2738, g.216301.CDS.1428, g.216301.CDS.1292

Subsystem: Vitamin B2 metabolism